D-Glutamine and D-glutamate metabolism in Gardnerella vaginalis JCP8481A
Subsystem of 1261069.4 (emmamglass/bacterialvaginosis_interactions), a genome-scale metabolic model of Gardnerella vaginalis JCP8481A. It holds 3 reactions and 3 genes.
The model file names no subsystems; reactions are grouped by the subsystem or pathway that their identifiers have in BiGG, VMH, KEGG or MetaCyc, so a group may be only a fragment of its pathway.
Identifiers like gva:HMPREF0424_1100 are KEGG genes, often of other species, which seem to stand in for this genome's matching genes.

1. UDP-N-acetylmuramate:L-alanine ligase (ADP-forming) (rxn02286_c), EC 6.3.2.8
   ATP + L-Alanine + UDP-MurNAc → UDP-N-acetylmuramoyl-L-alanine + ADP + Phosphate + H+  (cytosol)
   Genes: gva:HMPREF0424_1100

2. UDP-N-acetylmuramoyl-L-alanine:D-glutamate ligase(ADP-forming) (rxn02008_c), EC 6.3.2.9
   D-Glutamate + UDP-N-acetylmuramoyl-L-alanine + ATP → UDP-N-acetylmuramoyl-L-alanyl-D-glutamate + ADP + Phosphate + H+  (cytosol)
   Genes: gva:HMPREF0424_1103

3. Glutamate Racemase (rxn00193_c), EC 5.1.1.3
   L-Glutamate ⇌ D-Glutamate  (cytosol)
   Genes: gva:HMPREF0424_0440

Genes: gva:HMPREF0424_1100, gva:HMPREF0424_1103, gva:HMPREF0424_0440